beta-Alanine metabolism in Lactiplantibacillus plantarum
Subsystem of Lactobacillus plantarum strain RI-203 (Tjmoutinho/Lactobacillus), a genome-scale metabolic model of Lactiplantibacillus plantarum. It holds 4 reactions and 4 genes.
The model file names no subsystems; reactions are grouped by the subsystem or pathway that their identifiers have in BiGG, VMH, KEGG or MetaCyc, so a group may be only a fragment of its pathway.

1. N-Acetyl-beta-alanine amidohydrolase, EC 3.5.1.21
   H2O + N-Acetyl-beta-alanine <=> Acetate + beta-Alanine  (cytosol)
   Genes: 1590_._623_._peg_._10

2. 3-aminopropanal:NAD+ oxidoreductase, EC 1.2.1.-, 1.2.1.19, 1.2.1.3
   NADH + 2 H+ + beta-Alanine <=> H2O + NAD + 3-Aminopropanal  (cytosol)
   Genes: 1590_._623_._peg_._809

3. beta-alanyl-CoA ammonia-lyase (acryloyl-CoA-forming), EC 4.3.1.6
   beta-Alanyl-CoA <=> NH3 + Acrylyl-CoA  (cytosol)
   Genes: 1590_._623_._peg_._151

4. L-aspartate 1-carboxy-lyase (beta-alanine-forming), EC 4.1.1.11, 4.1.1.15
   L-Aspartate + H+ => CO2 + beta-Alanine  (cytosol)
   Genes: 1590_._623_._peg_._2226

Genes: 1590_._623_._peg_._10, 1590_._623_._peg_._151, 1590_._623_._peg_._2226, 1590_._623_._peg_._809